Cardiolipin Biosynthesis CL(20:2(11Z,14Z)/18:2(9Z,12Z)/20:2(11Z,14Z)/22:5(4Z,7Z,10Z,13Z,16Z)) (SMP0703510)

Organism: Rattus norvegicus
Category: Metabolite Pathway / Metabolic

Summary
Cardiolipin (CL) is an important component of the inner mitochondrial membrane where it constitutes about 20% of the total lipid composition. It is essential for the optimal function of numerous enzymes that are involved in mitochondrial energy metabolism (Wikipedia). Cardiolipin biosynthesis occurs mainly in the mitochondria, but there also exists an alternative synthesis route for CDP-diacylglycerol that takes place in the endoplasmic reticulum. This second route may supplement this pathway. All membrane-localized enzymes are coloured dark green in the image. First, dihydroxyacetone phosphate (or glycerone phosphate) from glycolysis is used by the cytosolic enzyme glycerol-3-phosphate dehydrogenase [NAD(+)] to synthesize sn-glycerol 3-phosphate. Second, the mitochondrial outer membrane enzyme glycerol-3-phosphate acyltransferase esterifies an acyl-group to the sn-1 position of sn-glycerol 3-phosphate to form 1-acyl-sn-glycerol 3-phosphate (lysophosphatidic acid or LPA). Third, the enzyme 1-acyl-sn-glycerol-3-phosphate acyltransferase converts LPA into phosphatidic acid (PA or 1,2-diacyl-sn-glycerol 3-phosphate) by esterifying an acyl-group to the sn-2 position of the glycerol backbone. PA is then transferred to the inner mitochondrial membrane to continue cardiolipin synthesis. Fourth, magnesium-dependent phosphatidate cytidylyltransferase catalyzes the conversion of PA into CDP-diacylglycerol. Fifth, CDP-diacylglycerol--glycerol-3-phosphate 3-phosphatidyltransferase synthesizes phosphatidylglycerophosphate (PGP). Sixth, phosphatidylglycerophosphatase and protein-tyrosine phosphatase dephosphorylates PGP to form phosphatidylglycerol (PG). Last, cardiolipin synthase catalyzes the synthesis of cardiolipin by transferring a phosphatidyl group from a second CDP-diacylglycerol to PG. It requires a divalent metal cation cofactor.

References
PMID 15057822, PMID 22673903, PMID 15489334, PMID 15632090